Riboflavin metabolism in Desulfotomaculum nigrificans CO-1-SRB
Subsystem of KBase model GCF_000214435.1, a genome-scale metabolic model of Desulfotomaculum nigrificans CO-1-SRB. It holds 9 reactions and 5 genes.
The model file names no subsystems; reactions are grouped by the subsystem or pathway that their identifiers have in BiGG, VMH, KEGG or MetaCyc, so a group may be only a fragment of its pathway.

reaction | equation | compartment | EC | gene rule | PMID
rxn05040_c0: D-ribulose 5-phosphate formate-lyase (L-3,4-dihydroxybutan-2-one 4-phosphate-forming) | D-Ribulose5-phosphate → Formate + H+ + 3-4-dihydroxy-2-butanone4-phosphate | cytosol | 4.1.99.12 | DESCA_RS05620 | -
rxn03080_c0: 5-amino-6-(D-ribitylamino)uracil butanedionetransferase | 4--1-D-Ribitylamino-5-aminouracil + 3-4-dihydroxy-2-butanone4-phosphate ⇌ 2 H2O + Phosphate + H+ + 6-7-Dimethyl-8--1-D-ribityllumazine | cytosol | 2.5.1.78 | DESCA_RS05625 | -
rxn00048_c0: 6,7-Dimethyl-8-(1-D-ribityl)lumazine:6,7-dimethyl-8-(1-D-ribityl)lumazine 2,3-butanediyltransferase | H+ + 2 6-7-Dimethyl-8--1-D-ribityllumazine → Riboflavin + 4--1-D-Ribitylamino-5-aminouracil | cytosol | 2.5.1.9 | DESCA_RS05615 | -
rxn00392_c0: ATP:riboflavin 5'-phosphotransferase | ATP + Riboflavin ⇌ ADP + FMN + H+ | cytosol | 2.7.1.26 | DESCA_RS07710 | -
rxn00122_c0: ATP:FMN adenylyltransferase | ATP + FMN → PPi + FAD | cytosol | 2.7.7.2 | DESCA_RS07710 | -
rxn00300_c0: GTP 7,8-8,9-dihydrolase (diphosphate-forming) | 3 H2O + GTP → PPi + Formate + 3 H+ + 2,5-Diamino-6-(5'-phosphoribosylamino)-4-pyrimidineone | cytosol | 3.5.4.25 | DESCA_RS05620 | -
rxn02475_c0: 2,5-Diamino-6-hydroxy-4-(5-phosphoribosylamino)-pyrimidine 2-aminohydrolase | H2O + H+ + 2,5-Diamino-6-(5'-phosphoribosylamino)-4-pyrimidineone → NH3 + 5-Amino-6--5-phosphoribosylaminouracil | cytosol | 3.5.4.26 | DESCA_RS05610 | -
rxn02474_c0: 5-amino-6-(5-phosphoribitylamino)uracil:NADP+ 1'-oxidoreductase | NADP + 5-Amino-6--5-phosphoribitylaminouracil ⇌ NADPH + H+ + 5-Amino-6--5-phosphoribosylaminouracil | cytosol | 1.1.1.193 | DESCA_RS05610 | -
rxn05039_c0: pyrimidine phosphatase | H2O + 5-Amino-6--5-phosphoribitylaminouracil → Phosphate + 4--1-D-Ribitylamino-5-aminouracil | cytosol | 3.1.3.-, 3.1.3.104 | - | -

Genes: DESCA_RS05620, DESCA_RS07710, DESCA_RS05625, DESCA_RS05615, DESCA_RS05610